Skeletal Muscle ['T3(81416)'] (ACabbia/tissueModels-distance): Ubiquinone Biosynthesis
Organism: an organism or community that the file does not name
14 reactions and 4 genes.
The model file names no subsystems; reactions are grouped by the subsystem or pathway that their identifiers have in BiGG, VMH, KEGG or MetaCyc, so a group may be only a fragment of its pathway.

reaction | equation | compartment | EC | gene rule | PMID
3-(4-hydroxyphenyl-)lactate formation | 3-(4-hydroxyphenyl)pyruvate + H+ + NADH(2-) → 3-(4-hydroxyphenyl)lactate + NAD(1-) | mitochondrion | 1.1.1.222, 1.1.1.237 | - | -
4-hydroxycinnamate formation | 3-(4-hydroxyphenyl)lactate → trans-4-coumarate + H2O | mitochondrion | 4.2.1.- | - | -
p-coumaroyl-CoA formation | trans-4-coumarate + ATP(4-) + coenzyme A(4-) → AMP(2-) + 4-coumaroyl-CoA(4-) + diphosphate(3-) | mitochondrion | 6.2.1.12 | - | -
4-hydroxybenzoyl-CoA formation | coenzyme A(4-) + 4-coumaroyl-CoA(4-) + H2O + NAD(1-) → 4-hydroxybenoyl-CoA + acetyl-CoA(4-) + H+ + NADH(2-) | mitochondrion | - | - | -
4-hydroxybenzoate formation | 4-hydroxybenoyl-CoA + H2O → 4-hydroxybenzoate + coenzyme A(4-) + H+ | mitochondrion | 3.1.2.23 | - | -
Hydroxybenzoate Decaprenyltransferase | 4-hydroxybenzoate + all trans Decaprenyl diphosphate → 4-hydroxy-3-all-trans-decaprenylbenzoic acid + diphosphate(3-) | mitochondrion | 2.5.1.39 | HGNC:25223 | -
Hydroxylation of 3-Decaprenyl-4-hydroxybenzoate (NADH) | 4-hydroxy-3-all-trans-decaprenylbenzoic acid + H+ + NADH(2-) + dioxygen → 3-decaprenyl-4,5-dihydroxybenzoic acid + H2O + NAD(1-) | mitochondrion | - | - | -
dihydroxydecaprenylbenzoate methyltransferase | 3-decaprenyl-4,5-dihydroxybenzoic acid + S-adenosyl-L-methionine → 3-decaprenyl-4-hydroxy-5-methoxybenzoic acid + S-adenosyl-L-homocysteine + H+ | mitochondrion | - | HGNC:18175 | -
3-Decaprenyl-4-hydroxy-5-methoxybenzoate  decarboxylation | 3-decaprenyl-4-hydroxy-5-methoxybenzoic acid + H+ → 2-decaprenyl-6-methoxyphenol + CO2 | mitochondrion | 4.1.1 | - | -
Ubiquinone biosynthesis monooxgenase COQ6 | 2-decaprenyl-6-methoxyphenol + dioxygen → 2-decaprenyl-6-methoxy-1,4-benzoquinone + H2O | mitochondrion | - | HGNC:20233 | -
Ubiquinone biosynthesis methyltransferase COQ5 | 2-decaprenyl-6-methoxy-1,4-benzoquinone + S-adenosyl-L-methionine → 2-decaprenyl-6-methoxy-3-methyl-1,4-benzoquinone + S-adenosyl-L-homocysteine + H+ | mitochondrion | - | - | -
Ubiquinone biosynthesis COQ7 | 2-decaprenyl-6-methoxy-3-methyl-1,4-benzoquinone + H+ + NADPH(4-) + dioxygen → 2-decaprenyl-5-hydroxy-6-methoxy-3-methyl-1,4-benzoquinone + H2O + NADP(3-) | mitochondrion | - | HGNC:2244 | -
methyltransferase COQ3 | 2-decaprenyl-5-hydroxy-6-methoxy-3-methyl-1,4-benzoquinone + S-adenosyl-L-methionine → S-adenosyl-L-homocysteine + H+ + coenzyme Q10 | mitochondrion | - | HGNC:18175 | -
Hydroxylation of 3-Decaprenyl-4-hydroxybenzoate (NADPH) | 4-hydroxy-3-all-trans-decaprenylbenzoic acid + H+ + NADPH(4-) + dioxygen → 3-decaprenyl-4,5-dihydroxybenzoic acid + H2O + NADP(3-) | mitochondrion | - | - | -

Genes: HGNC:18175, HGNC:20233, HGNC:2244, HGNC:25223